Tryptophan metabolism - Candidatus Profftella armatura (Diaphorina cf. continua)
KEGG pathway parm00380
Organism: Candidatus Profftella armatura (Diaphorina cf. continua) (Prokaryotes > Bacteria > Betaproteobacteria > Profftella)
Genes are placed on KEGG's reference pathway by orthology. The organism may not use every step.
Only part of this genome's gene assignments is listed here.
Class: Metabolism > Amino acid metabolism

Reactions:
2-Oxoadipate => Glutaryl-CoA. 2-Oxoadipate + CoA + NAD+ <=> Glutaryl-CoA + CO2 + NADH + H+ (R01933, EC 1.2.1.-). Catalysed by dihydrolipoyl dehydrogenase: odhL (PADco_0820), lpdA (PADco_1740); 2-oxoglutarate dehydrogenase E2 component (dihydrolipoamide succinyltransferase): sucB (PADco_0810).
